Pathway: Fluorobenzoate degradation - Shewanella sp. WE21
KEGG pathway shew00364
Organism: Shewanella sp. WE21 (Prokaryotes > Bacteria > other Gammaproteobacteria > Shewanella)
Genes are placed on KEGG's reference pathway by orthology. The organism may not use every step.
Class: Metabolism > Xenobiotics biodegradation and metabolism

[Reactions]
- 5-Fluoromuconolactone => 2-Maleylacetate. 5-Fluoromuconolactone + H2O <=> 2-Maleylacetate + Hydrofluoric acid (R08120, EC 3.1.1.45). Catalysed by carboxymethylenebutenolidase: CKQ84_03190.
- 4-Fluoromuconolactone => 2-Maleylacetate. 4-Fluoromuconolactone + H2O <=> 2-Maleylacetate + Hydrofluoric acid (R08121, EC 3.1.1.45). Catalysed by carboxymethylenebutenolidase: CKQ84_03190.
